AGORA2 Streptococcus pneumoniae GA08780: Aminosugar metabolism
Organism: Streptococcus pneumoniae GA08780
14 reactions and 16 genes.

reaction | equation | compartment | EC | gene rule | PMID
N-Acetylneuraminate lyase | N-acetylneuraminate -> N-acetyl-D-mannosamine + Pyruvate | cytosol | 4.1.3.3 | SPAR17_RS11265 | -
N-Acetyl-D-Mannosamine Kinase | N-acetyl-D-mannosamine + ATP -> N-acetyl-D-mannosamine 6-phosphate(2-) + ADP + H+ | cytosol | 2.7.1.60 | SPAR17_RS11260 or SPAR17_RS13775 | -
N-acetylmannosamine 6-phosphate epimerase | N-acetyl-D-mannosamine 6-phosphate(2-) <-> N-acetyl-D-glucosamine 6-phosphate(2-) | cytosol | 5.1.3.9 | SPAR17_RS11300 | -
N-Acetylglucosamine-6-Phosphate Deacetylase | N-acetyl-D-glucosamine 6-phosphate(2-) + H2O -> Acetate + D-Glucosamine 6-phosphate | cytosol | 3.5.1.25 | SPAR17_RS13245 | -
Glucosamine-6-Phosphate Deaminase | D-Glucosamine 6-phosphate + H2O -> D-Fructose 6-phosphate + Ammonium | cytosol | 3.5.99.6 | SPAR17_RS09850 | -
Glutamine-Fructose-6-Phosphate Transaminase | D-Fructose 6-phosphate + L-glutamine -> D-Glucosamine 6-phosphate + L-glutamate | cytosol | 2.6.1.16 | 760758.3.257.peg | -
UDP-N-acetyl-D-glucosamine 2-epimerase (Hydrolysis) | H2O + UDP-N-acetyl-alpha-D-glucosamine(2-) <-> N-acetyl-D-mannosamine + H+ + UDP | cytosol | 3.2.1.183, 5.1.3.14, 5.1.3.7 | SPAR17_RS05085 | -
Hexosaminidase | N,N-diacetylchitobiose + H2O <-> 2 N-acetyl-D-glucosamine | cytosol | 3.2.1.52 | SPAR17_RS03690 | -
CMP Sialic Acid Synthase | N-acetylneuraminate + CTP -> CMP-N-acetyl-beta-neuraminate(2-) + Diphosphate | cytosol | 2.7.7.43 | SPAR17_RS10015 | -
UDP-N-Acetylglucosamine Diphosphorylase | N-Acetyl-D-glucosamine 1-phosphate + H+ + UTP -> Diphosphate + UDP-N-acetyl-alpha-D-glucosamine(2-) | cytosol | 2.7.7.23 | 760758.3.947_5_4.peg | -
UDP-N-acetylglucosamine 2-epimerase | UDP-N-acetyl-alpha-D-glucosamine(2-) <-> UDP-N-acetyl-D-mannosamine | cytosol | 5.1.3.14 | SPAR17_RS05085 | -
beta-1,4-N-acetylmannosaminyltransferase | UDP-N-acetyl-D-mannosamine + Undecaprenyl diphospho N-acetyl-glucosamine <-> N-Acetyl-beta-D-mannosaminyl-1,4-N-acetyl-D- glucosaminyldiphosphoundecaprenol + H+ + UDP | cytosol | 2.4.1.187 | SPAR17_RS05075 | -
UDP-N-Acetylglucosamine 4-Epimerase | UDP-N-acetyl-alpha-D-glucosamine(2-) <-> UDP-N-acetyl-D-galactosamine(2-) | cytosol | 5.1.3.7 | SPAR17_RS12130 or SPAR17_RS10985 | -
UDP-N-acetylglucosamine 1-carboxyvinyltransferase (EC 2.5.1.7) | Phosphoenolpyruvate + UDP-N-acetyl-alpha-D-glucosamine(2-) <-> phosphate + UDP-N-acetyl-3-O-(1-carboxyvinyl)-D-glucosamine | cytosol | 2.5.1.7 | SPAR17_RS12710 or SPAR17_RS08520 | -

Genes: SPAR17_RS11265, SPAR17_RS13245, SPAR17_RS03690, SPAR17_RS11300, SPAR17_RS11260, SPAR17_RS13775, SPAR17_RS10015, SPAR17_RS09850, 760758.3.257.peg, SPAR17_RS05075, SPAR17_RS05085, SPAR17_RS12130, SPAR17_RS10985, SPAR17_RS12710, SPAR17_RS08520, 760758.3.947_5_4.peg